One subsystem of eciCHO3595_unblocked (LewisLabUCSD/iCHO3K), a genome-scale metabolic model of an organism or community that the file does not name: 14 reactions and 13 genes.
The model file names no subsystems; reactions are grouped by the subsystem or pathway that their identifiers have in BiGG, VMH, KEGG or MetaCyc, so a group may be only a fragment of its pathway.

reaction | equation | compartment | EC | gene rule | PMID
Pyruvate kinase (dATP) | H+ + phosphoenolpyruvate + dadp c10h12n5o9p2 -> pyruvate + datp c10h12n5o12p3 | cytosol | 2.7.1.40 | G_100755461 or G_100751347 or G_100774420 | -
adenylate kinase, mitochondrial | atp c10h12n5o13p3 + amp c10h12n5o7p <-> 2 adp c10h12n5o10p2 | mitochondrion | 2.7.4.3 | G_100756723 or G_100760312 or G_100774512 or G_100755987 | -
adenosine kinase, mitochondrial | atp c10h12n5o13p3 + adenosine -> H+ + adp c10h12n5o10p2 + amp c10h12n5o7p | mitochondrion | 2.7.1.20, 2.7.1.74 | - | -
deoxyadenosine kinase | atp c10h12n5o13p3 + deoxyadenosine -> H+ + adp c10h12n5o10p2 + damp c10h12n5o6p | cytosol | 2.7.1.145, 2.7.1.74, 2.7.1.76 | G_100736551 | -
nucleoside-diphosphate kinase (ATP:GDP), nuclear | atp c10h12n5o13p3 + gdp c10h12n5o11p2 <-> adp c10h12n5o10p2 + gtp c10h12n5o14p3 | nucleus | 2.7.4.6 | G_100765914 or G_100752880 | -
nucleoside-diphosphate kinase (ATP:UDP), nuclear | atp c10h12n5o13p3 + udp c9h11n2o12p2 <-> adp c10h12n5o10p2 + Uridine 5'-triphosphate | nucleus | 2.7.4.6 | G_100765914 or G_100752880 | -
nucleoside-diphosphate kinase (ATP:CDP),nuclear | atp c10h12n5o13p3 + cdp c9h12n3o11p2 <-> adp c10h12n5o10p2 + ctp c9h12n3o14p3 | nucleus | 2.7.4.6 | G_100765914 or G_100752880 | -
nucleoside-diphosphate kinase (ATP:dTDP), nuclear | atp c10h12n5o13p3 + dtdp c10h13n2o11p2 <-> dttp c10h13n2o14p3 + adp c10h12n5o10p2 | nucleus | 2.7.4.6 | G_100765914 or G_100752880 | -
nucleoside-diphosphate kinase (ATP:dGDP), nuclear | atp c10h12n5o13p3 + dgdp c10h12n5o10p2 <-> dgtp c10h12n5o13p3 + adp c10h12n5o10p2 | nucleus | 2.7.4.6 | G_100765914 or G_100752880 | -
nucleoside-diphosphate kinase (ATP:dUDP), nuclear | atp c10h12n5o13p3 + dudp c9h11n2o11p2 <-> adp c10h12n5o10p2 + dutp c9h11n2o14p3 | nucleus | 2.7.4.6 | G_100765914 or G_100752880 | -
nucleoside-diphosphate kinase (ATP:dCDP), nuclear | atp c10h12n5o13p3 + dcdp c9h12n3o10p2 <-> dctp c9h12n3o13p3 + adp c10h12n5o10p2 | nucleus | 2.7.4.6 | G_100765914 or G_100752880 | -
nucleoside-diphosphate kinase (ATP:dADP), nuclear | atp c10h12n5o13p3 + dadp c10h12n5o9p2 <-> datp c10h12n5o12p3 + adp c10h12n5o10p2 | nucleus | 2.7.4.6 | G_100765914 or G_100752880 | -
nucleoside-diphosphate kinase (ATP:IDP) | atp c10h12n5o13p3 + idp c10h11n4o11p2 <-> adp c10h12n5o10p2 + itp c10h11n4o14p3 | cytosol | 2.7.4.6 | G_100765627 or G_100762945 or G_100752009 or G_100752880 | -
nucleoside-diphosphate kinase (ATP:IDP), nuclear | atp c10h12n5o13p3 + idp c10h11n4o11p2 <-> adp c10h12n5o10p2 + itp c10h11n4o14p3 | nucleus | 2.7.4.6 | G_100765914 or G_100752880 | -

Genes: G_100755461, G_100751347, G_100774420, G_100756723, G_100760312, G_100774512, G_100755987, G_100736551, G_100765914, G_100752880, G_100765627, G_100762945, G_100752009

Subsystem: Purine metabolism